4 hydroxyphenylacetate catabolism in an organism or community that the file does not name
Subsystem of C3M06 (sirno/niche_expansion_data), a genome-scale metabolic model of an organism or community that the file does not name. It holds 7 reactions and 7 genes.
The model file names no subsystems; reactions are grouped by the subsystem or pathway that their identifiers have in BiGG, VMH, KEGG or MetaCyc, so a group may be only a fragment of its pathway.

reaction | equation | compartment | EC | gene rule | PMID
4HOXPACMOF: 4 hydroxyphenylacetate 3 monooxygenase FADH2 | FADH2 + O2 + 4-Hydroxyphenylacetate -> FAD + H2O + 3-4-Dihydroxyphenylacetate | cytosol | 1.14.14.9 | SEED_fig_6666666_289278_peg_2942 | -
DHPDO: 3 4 dihydroxyphenylacetate 2 3 dioxygenase | O2 + 3-4-Dihydroxyphenylacetate -> H+ + 2-Hydroxy-5-carboxymethylmuconate-Semialdehyde | cytosol | 1.13.11.15 | - | -
CMCMSAD: 4 carboxy 2 hydroxymuconate 6 semialdehyde dehydrogenase | H2O + NAD+ + 2-Hydroxy-5-carboxymethylmuconate-Semialdehyde -> 2 H+ + NADH + 5-Carboxymethyl-2-hydroxymuconate | cytosol | 1.2.1.60 | - | -
HPA3MO: 4 hydroxyphenylacetate 3 monooxygenase nadh | H+ + NADH + O2 + 4-Hydroxyphenylacetate -> H2O + NAD+ + 3-4-Dihydroxyphenylacetate | cytosol | 1.14.14.9 | SEED_fig_6666666_289278_peg_2940 or SEED_fig_6666666_289278_peg_2942 or SEED_fig_6666666_289278_peg_3047 | -
OPTCCL: 5 carboxy 2 oxohept 3 enedioate decarboxylation | H+ + 5-Carboxy-2-oxohept-3-enedioate -> CO2 + 2-Hydroxyhepta-2-4-dienedioate | cytosol | - | SEED_fig_6666666_289278_peg_3950 or SEED_fig_6666666_289278_peg_82 | -
2HH24DDH: 2hh24dd hydratase | H2O + 2-Hydroxyhepta-2-4-dienedioate -> 4-Hydroxy-2-ketopimelate | cytosol | - | SEED_fig_6666666_289278_peg_3919 | -
4H2KPILY: 4h2kpi Lyase | 4-Hydroxy-2-ketopimelate -> Pyruvate + Succinic semialdehyde | cytosol | 4.1.2.52 | SEED_fig_6666666_289278_peg_3920 | -

Genes: SEED_fig_6666666_289278_peg_3919, SEED_fig_6666666_289278_peg_3920, SEED_fig_6666666_289278_peg_2942, SEED_fig_6666666_289278_peg_2940, SEED_fig_6666666_289278_peg_3047, SEED_fig_6666666_289278_peg_3950, SEED_fig_6666666_289278_peg_82